blankName (saracardoso/Metabolic_Models): Drug metabolism (part 1 of 4)
Organism: Homo sapiens
572 reactions and 55 genes.

reaction | equation | compartment | EC | gene rule | PMID
uptake of 1-OH-midazolam-glucuronide into hepatocytes | 1'-OH-midazolam-glucuronide [extracellular] -> 1'-OH-midazolam-glucuronide [cytosol] | several | - | - | 17498391 Closed in the default model.
beta oxidation of 3-S-hydroxy-pravastatin-CoA to tatranor-CoA derivative in hepatocytes, mitochondria | 2 CoA + 2 FAD + 2 H2O + 2 NAD+ + 3'-S-hydroxy-pravastatin-CoA -> 2 acetyl-CoA + 2 FADH2 + 2 H+ + 2 NADH + O2 + 3'-S-hydroxy-pravastatin-tetranor-CoA | mitochondria | 1.3.99.-, 4.2.1.17, 1.1.1.211, 2.3.1.16 | ACADVL or HADHA or HADHB | 1680649 Closed in the default model.
3HPVSTETCOAitm | 3'-S-hydroxy-pravastatin-tetranor-CoA [mitochondria] -> 3'-S-hydroxy-pravastatin-tetranor-CoA [cytosol] | several | - | - | - Closed in the default model.
3HPVSTEThc | H2O + 3'-S-hydroxy-pravastatin-tetranor-CoA -> CoA + H+ + 3'-S-hydroxy-pravastatin-tetranor | cytosol | - | - | - Closed in the default model.
efflux of 3-S-hydroxy-pravastatin-tetranor into bile | ATP [cytosol] + H2O [cytosol] + 3'-S-hydroxy-pravastatin-tetranor [cytosol] -> ADP [cytosol] + H+ [cytosol] + Pi [cytosol] + 3'-S-hydroxy-pravastatin-tetranor [extracellular] | several | - | ABCC2 or ABCB11 or ABCG2 | 16714062, 17177112 Closed in the default model.
exit of 3-S-hydroxy-pravastatin-tetranor into hepatic vein | 3'-S-hydroxy-pravastatin-tetranor [cytosol] -> 3'-S-hydroxy-pravastatin-tetranor [extracellular] | several | - | - | 1680649, 11192473, 9804052, 16714062, 18563955 Closed in the default model.
formation of 3-methoxy-acetaminophen in hepatocytes | SAM + 3-hydroxy-acetaminophen -> H+ + SAH + 3-methoxy-acetaminophen | cytosol | - | - | 6705983, 3936286, 12418493 Closed in the default model.
sulphation of 3-methoxy-acetaminophen in hepatocytes | PAPS + SAH + 3-methoxy-acetaminophen -> PAP + SAM + sulphate-conjugate-3-methoxy-acetaminophen | cytosol | - | - | 1026559, 11215692 Closed in the default model.
efflux of sulphate-conjugate-3-methoxy-acetaminophen into hepatic vein | ATP [cytosol] + H2O [cytosol] + sulphate-conjugate-3-methoxy-acetaminophen [cytosol] -> ADP [cytosol] + H+ [cytosol] + Pi [cytosol] + sulphate-conjugate-3-methoxy-acetaminophen [extracellular] | several | - | - | 1026559, 11215692 Closed in the default model.
3MEACMPitr | 3-methoxy-acetaminophen [cytosol] -> 3-methoxy-acetaminophen [endoplasmic reticulum] | several | - | - | - Closed in the default model.
glucuronidation of 3-methoxy-acetaminophen in hepatocytes | SAH + UDP-glucuronate + 3-methoxy-acetaminophen -> SAM + UDP + glucuronide-conjugate of 3-methoxy-acetaminophen | endoplasmic reticulum | 2.4.1.17 | UGT1A6 or UGT1A9 or UGT1A1 | 1026559, 11215692 Closed in the default model.
efflux of 3-OH-acetaminophen into hepatic vein | ATP [cytosol] + H2O [cytosol] + 3-hydroxy-acetaminophen [cytosol] -> ADP [cytosol] + H+ [cytosol] + Pi [cytosol] + 3-hydroxy-acetaminophen [extracellular] | several | - | - | 1026559, 11215692 Closed in the default model.
oxidation of 3-alpha-iso-pravastatin to 5,6-epoxy-3-alpha-iso-pravastatin in hepatocytes | H+ + NADPH + O2 + 3-alpha-iso-pravastatin -> H2O + NADP+ + 5,6-epoxy-3-alpha-iso-pravastatin | endoplasmic reticulum | 1.14.13.- | CYP3A4 | 9929499, 1680649, 9804052, 11192474 Closed in the default model.
56EPPVSitr | 5,6-epoxy-3-alpha-iso-pravastatin [endoplasmic reticulum] -> 5,6-epoxy-3-alpha-iso-pravastatin [cytosol] | several | - | - | - Closed in the default model.
efflux of 5,6-epoxy-3-alpha-iso-pravastatin into bile | ATP [cytosol] + H2O [cytosol] + 5,6-epoxy-3-alpha-iso-pravastatin [cytosol] -> ADP [cytosol] + H+ [cytosol] + Pi [cytosol] + 5,6-epoxy-3-alpha-iso-pravastatin [extracellular] | several | - | ABCC2 or ABCB11 or ABCG2 | 16714062, 17177112 Closed in the default model.
exit of 5,6-epoxy-3-alpha-iso-pravastatin into hepatic vein | 5,6-epoxy-3-alpha-iso-pravastatin [cytosol] -> 5,6-epoxy-3-alpha-iso-pravastatin [extracellular] | several | - | - | 1680649, 11192473, 9804052, 16714062, 18563955 Closed in the default model.
exit of 5-hydroxy-fluvastatin-glucuronide into hepatic vein for excretion in urine | 5-hydroxy-fluvastatin-glucuronide [cytosol] -> 5-hydroxy-fluvastatin-glucuronide [extracellular] | several | - | - | 8104114, 11368292 Closed in the default model.
conversion of 6-beta-carboxy simvastatin lactone to acid form | H2O + 6'-beta-carboxy-simvastatin-lactone form -> H+ + 6'-beta-carboxy-simvastatin-acid form | cytosol | 3.1.1.2 | PON3 | 1976071, 9321523 Closed in the default model.
efflux of 6-beta-carboxy-simvastatin-acid form into bile | ATP [cytosol] + H2O [cytosol] + 6'-beta-carboxy-simvastatin-acid form [cytosol] -> ADP [cytosol] + H+ [cytosol] + Pi [cytosol] + 6'-beta-carboxy-simvastatin-acid form [extracellular] | several | - | - | - Closed in the default model.
uptake of 6-beta-hydroxy-lovastatin by hepatocytes | 6'-beta-hydroxy-lovastatin lactone form [extracellular] -> 6'-beta-hydroxy-lovastatin lactone form [cytosol] | several | - | - | 16714062, 19785645 Closed in the default model.
conversion of lactone form of 6-beta-hydroxy-lovastatin to acid form | H2O + 6'-beta-hydroxy-lovastatin lactone form -> H+ + 6'-beta-hydroxy-lovastatin-acid form | cytosol | 3.1.1.2 | PON3 | 7905377 Closed in the default model.
acid catalyzed rearrangement of 6-beta-hydroxy-lovastatin-acid form | 6'-beta-hydroxy-lovastatin-acid form -> 3'-hydroxy-iso-delta-4',5'-hydroxy acid form of lovastatin | cytosol | - | - | 7905377 Closed in the default model.
release of 3-hydroxy-iso-delta-4,5-hydroxy acid form of lovastatin into bile | ATP [cytosol] + H2O [cytosol] + 3'-hydroxy-iso-delta-4',5'-hydroxy acid form of lovastatin [cytosol] -> ADP [cytosol] + H+ [cytosol] + Pi [cytosol] + 3'-hydroxy-iso-delta-4',5'-hydroxy acid form of lovastatin [extracellular] | several | - | ABCB1 | - Closed in the default model.
conversion of 6-beta-hydroxy-methyl simvastatin lactone to acid form | H2O + 6'-beta-hydroxy-methyl-simvastatin-lactone form -> H+ + 6'-beta-hydroxy-methyl-simvastatin-acid form | cytosol | 3.1.1.2 | PON3 | 1976071, 9321523 Closed in the default model.
efflux of 6-beta-hydroxy-methyl-simvastatin-acid into bile | ATP [cytosol] + H2O [cytosol] + 6'-beta-hydroxy-methyl-simvastatin-acid form [cytosol] -> ADP [cytosol] + H+ [cytosol] + Pi [cytosol] + 6'-beta-hydroxy-methyl-simvastatin-acid form [extracellular] | several | - | - | - Closed in the default model.
uptake of 6-exomethylene-lovastatin by hepatocytes | 6'-exomethylene-lovastatin lactone form [extracellular] -> 6'-exomethylene-lovastatin lactone form [cytosol] | several | - | - | 16714062, 19785645 Closed in the default model.
conversion of lactone form of 6-exomethylene-lovastatin to acid form | H2O + 6'-exomethylene-lovastatin lactone form -> H+ + 6'-exomethylene-lovastatin-acid form | cytosol | 3.1.1.2 | PON3 | 9929499, 15772423, 1929403 Closed in the default model.
release of 6-exomethylene-lovastatin-acid form into bile | ATP [cytosol] + H2O [cytosol] + 6'-exomethylene-lovastatin-acid form [cytosol] -> ADP [cytosol] + H+ [cytosol] + Pi [cytosol] + 6'-exomethylene-lovastatin-acid form [extracellular] | several | - | ABCB1 | - Closed in the default model.
exit of 6-hydroxy-fluvastatin-glucuronide into hepatic vein for excretion in urine | 6-hydroxy-fluvastatin-glucuronide [cytosol] -> 6-hydroxy-fluvastatin-glucuronide [extracellular] | several | - | - | 8104114, 11368292 Closed in the default model.
efflux of 6-hydroxy-fluvastatin into bile for excretion into faeces | ATP [cytosol] + H2O [cytosol] + 6-hydroxy-fluvastatin [cytosol] -> ADP [cytosol] + H+ [cytosol] + Pi [cytosol] + 6-hydroxy-fluvastatin [extracellular] | several | - | - | - Closed in the default model.
oxidation of 3-alpha-iso-pravastatin to 7-hydroxy-3-alpha-iso-pravastatin in hepatocytes | H+ + NADPH + O2 + 3-alpha-iso-pravastatin -> H2O + NADP+ + 7-hydroxy-3-alpha-iso-pravastatin | endoplasmic reticulum | 1.14.13.- | CYP3A4 | 9929499, 1680649, 9804052, 11192474 Closed in the default model.
7HPVSitr | 7-hydroxy-3-alpha-iso-pravastatin [endoplasmic reticulum] -> 7-hydroxy-3-alpha-iso-pravastatin [cytosol] | several | - | - | - Closed in the default model.
efflux of 7-hydroxy-3-alpha-iso-pravastatin into bile | ATP [cytosol] + H2O [cytosol] + 7-hydroxy-3-alpha-iso-pravastatin [cytosol] -> ADP [cytosol] + H+ [cytosol] + Pi [cytosol] + 7-hydroxy-3-alpha-iso-pravastatin [extracellular] | several | - | ABCC2 or ABCB11 or ABCG2 | 16714062, 17177112 Closed in the default model.
exit of 7-hydroxy-3-alpha-iso-pravastatin into hepatic vein | 7-hydroxy-3-alpha-iso-pravastatin [cytosol] -> 7-hydroxy-3-alpha-iso-pravastatin [extracellular] | several | - | - | 1680649, 11192473, 9804052, 16714062, 18563955 Closed in the default model.
uptake of allopurinol by the enterocytes | H+ [extracellular] + allopurinol [extracellular] -> H+ [cytosol] + allopurinol [cytosol] | several | - | SLC28A3 | 17655371 Closed in the default model.
oxidation of allopurinol to oxypurinol in hepatocytes | H2O + O2 + allopurinol -> H2O2 + oxypurinol | cytosol | 1.17.3.2, 1.2.3.1 | AOX1 or XDH | 17655371
conjugation of oxypurinol to oxypurinol-1-riboside | oxypurinol + udp-ribose -> H+ + UDP + oxypurinol-1-riboside | cytosol | - | - | 17655371 Closed in the default model.
release of oxypurinol-1-riboside into hepatic vein | oxypurinol-1-riboside [cytosol] -> oxypurinol-1-riboside [extracellular] | several | - | - | 17655371 Closed in the default model.
conjugation of oxypurinol to oxypurinol-7-riboside | oxypurinol + udp-ribose -> H+ + UDP + oxypurinol-7-riboside | cytosol | - | - | 17655371 Closed in the default model.
release of oxypurinol-7-riboside into hepatic vein | oxypurinol-7-riboside [cytosol] -> oxypurinol-7-riboside [extracellular] | several | - | - | 17655371 Closed in the default model.
release of oxypurinol into portal blood | H+ [cytosol] + oxypurinol [cytosol] <-> H+ [extracellular] + oxypurinol [extracellular] | several | - | - | 17655371
uptake of oxypurinol by hepatocytes | oxypurinol [extracellular] -> oxypurinol [cytosol] | several | - | SLC22A7 | 17655371 Closed in the default model.
uptake of allopurinol by the hepatocytes | allopurinol [extracellular] <-> allopurinol [cytosol] | several | - | SLC22A7 | 17655371
uptake of allopurinol by the enterocytes | Na+ [extracellular] + allopurinol [extracellular] -> Na+ [cytosol] + allopurinol [cytosol] | several | - | SLC28A2 or SLC28A1 or SLC28A3 | 14625347, 17722647 Closed in the default model.
efflux of AM1Ac-cyclosporine into hepatic vein | AM1Ac (cyclosporine) [cytosol] -> AM1Ac (cyclosporine) [extracellular] | several | - | - | 1788988, 8361996, 8595701, 3276417 Closed in the default model.
efflux of AM1c-glucuronide into bile | ATP [cytosol] + H2O [cytosol] + AM1c-glucuronide (cyclosporine) [cytosol] -> ADP [cytosol] + H+ [cytosol] + Pi [cytosol] + AM1c-glucuronide (cyclosporine) [extracellular] | several | - | - | 8361996, 8595701, 3276417, 1788988 Closed in the default model.
release of S-carboxy ibuprofen glucuronide into hepatic vein | S-carboxy ibuprofen glucuronide [cytosol] -> S-carboxy ibuprofen glucuronide [extracellular] | several | - | - | 9515184 Closed in the default model.
de-lactonization of cerivastatin-M31 to cerivastatin-M23 in hepatocytes | H+ + H2O + SAH + cerivastatin-M31 -> SAM + cerivastatin-M23 | cytosol | - | - | 9172950, 11950779, 15801541 Closed in the default model.
efflux of cerivastatin-M23 into bile | ATP [cytosol] + H2O [cytosol] + cerivastatin-M23 [cytosol] -> ADP [cytosol] + H+ [cytosol] + Pi [cytosol] + cerivastatin-M23 [extracellular] | several | - | ABCG2 | - Closed in the default model.
exit of cerivastatin-M23 into hepatic vein | cerivastatin-M23 [cytosol] -> cerivastatin-M23 [extracellular] | several | - | - | 10976657 Closed in the default model.
exit of deoxy-fluvastatin-dinor into hepatic vein for excretion in urine | deoxy-fluvastatin-dinor [cytosol] -> deoxy-fluvastatin-dinor [extracellular] | several | - | - | 8104114, 11368292 Closed in the default model.
efflux of N-desisopropyl-fluvastatin into bile for excretion into faeces | ATP [cytosol] + H2O [cytosol] + N-desisopropyl-fluvastatin [cytosol] -> ADP [cytosol] + H+ [cytosol] + Pi [cytosol] + N-desisopropyl-fluvastatin [extracellular] | several | - | - | - Closed in the default model.
efflux of 31-O-Desmethyl,19-Hydroxy,37, 39-Epoxy-tacrolimus into bile | ATP [cytosol] + H2O [cytosol] + 31-O-Desmethyl,19-Hydroxy,37, 39-Epoxy-tacrolimus [cytosol] -> ADP [cytosol] + H+ [cytosol] + Pi [cytosol] + 31-O-Desmethyl,19-Hydroxy,37, 39-Epoxy-tacrolimus [extracellular] | several | - | - | 10348790, 17965516, 12190331, 7534100 Closed in the default model.
exit of 31-O-Desmethyl,19-Hydroxy,37, 39-Epoxy-tacrolimus into hepatic vein | 31-O-Desmethyl,19-Hydroxy,37, 39-Epoxy-tacrolimus [cytosol] -> 31-O-Desmethyl,19-Hydroxy,37, 39-Epoxy-tacrolimus [extracellular] | several | - | - | 10348790, 17965516, 12190331, 7534100 Closed in the default model.
exit of des-isopropyl-dihydro-fluvastatin-tetranor-glucuronide into hepatic vein for excretion in urine | des-isopropyl-dihydro-fluvastatin-tetranor-glucuronide [cytosol] -> des-isopropyl-dihydro-fluvastatin-tetranor-glucuronide [extracellular] | several | - | - | 8104114, 11368292 Closed in the default model.
exit of des-isopropyl-dihydro-fluvastatin-tetranor into hepatic vein for excretion in urine | des-isopropyl-dihydro-fluvastatin-tetranor [cytosol] -> des-isopropyl-dihydro-fluvastatin-tetranor [extracellular] | several | - | - | 8104114, 11368292 Closed in the default model.
efflux of glucuronide-conjugate of 3-methoxy-acetaminophen into hepatic vein | ATP [cytosol] + H2O [cytosol] + glucuronide-conjugate of 3-methoxy-acetaminophen [cytosol] -> ADP [cytosol] + H+ [cytosol] + Pi [cytosol] + glucuronide-conjugate of 3-methoxy-acetaminophen [extracellular] | several | - | - | 1026559, 11215692 Closed in the default model.
efflux of glucuronide-thiomethyl-acetaminophen conjugate into hepatic vein | ATP [cytosol] + H2O [cytosol] + glucuronide-thiomethyl-acetaminophen conjugate [cytosol] -> ADP [cytosol] + H+ [cytosol] + Pi [cytosol] + glucuronide-thiomethyl-acetaminophen conjugate [extracellular] | several | - | - | 1026559, 11215692 Closed in the default model.
uptake of ibuprofen-R into hepatocytes | urate [cytosol] + ibuprofen-R [extracellular] -> urate [extracellular] + ibuprofen-R [cytosol] | several | - | - | 9918568, 21389119, 10462545, 18309312, 12883891 Closed in the default model.
thioesterification of ibuprofen_R in hepatocytes | ATP + CoA + ibuprofen-R -> AMP + PPi + ibuprofen-CoA-R form | cytosol | 6.2.1.3 | ACSL1 | 10725307, 1859831, 8381432, 18988084 Closed in the default model.
chiral conversion of R to S form of iburpofen in hepatocytes | ibuprofen-CoA-R form -> ibuprofen-CoA-S form | cytosol | 5.1.99.4 | AMACR | 8381432, 19949916 Closed in the default model.
hydrolysis of ibuprofen-CoA in hepatocytes | H2O + ibuprofen-CoA-S form -> CoA + H+ + ibuprofen-S | cytosol | 3.1.2.2, 3.1.2.27, 3.1.2.- | ACOT8 or ACOT2 or ACOT11 or ACOT4 | 9299485 Closed in the default model.
biliary excretion of ibuprofen from hepatocytes | ATP [cytosol] + H2O [cytosol] + ibuprofen-S [cytosol] -> ADP [cytosol] + H+ [cytosol] + Pi [cytosol] + ibuprofen-S [extracellular] | several | - | - | 20032540 Closed in the default model.
uptake of ibuprofen-S into hepatocytes | urate [cytosol] + ibuprofen-S [extracellular] -> urate [extracellular] + ibuprofen-S [cytosol] | several | - | - | 9918568, 21389119, 10462545, 18309312, 12883891 Closed in the default model.
IBUP_Sitr | ibuprofen-S [cytosol] -> ibuprofen-S [endoplasmic reticulum] | several | - | - | - Closed in the default model.
glucuronidation of ibuprofen in hepatocytes | UDP-glucuronate + ibuprofen-S -> UDP + ibuprofen acyl glucuronide | endoplasmic reticulum | 2.4.1.17 | UGT2B7 or UGT1A9 or UGT1A3 | 21862693, 11154740, 10836148, 20926620 Closed in the default model.
IBUPGLUCitr | ibuprofen acyl glucuronide [endoplasmic reticulum] -> ibuprofen acyl glucuronide [cytosol] | several | - | - | - Closed in the default model.
release of iboprofen acyl glucuronides into the portal blood | ATP [cytosol] + H2O [cytosol] + ibuprofen acyl glucuronide [cytosol] -> ADP [cytosol] + H+ [cytosol] + Pi [cytosol] + ibuprofen acyl glucuronide [extracellular] | several | - | - | 19889793 Closed in the default model.
uptake of ibuprofen acyl glucuronide into hepatocytes | ibuprofen acyl glucuronide [extracellular] -> ibuprofen acyl glucuronide [cytosol] | several | - | - | - Closed in the default model.
oxidation of S-ibuprofen to 1-hydroxy ibuprofen | H+ + NADPH + O2 + ibuprofen-S -> H2O + NADP+ + 1-hydroxy S-ibuprofen | endoplasmic reticulum | 1.14.13.- | CYP2C9 | 12296989 Closed in the default model.
glucuronidation of 1-hydroxy ibuprofen | UDP-glucuronate + 1-hydroxy S-ibuprofen -> UDP + 1-hydroxy S-ibuprofen-glucuronide | endoplasmic reticulum | 2.4.1.17 | UGT2B7 or UGT1A9 or UGT1A3 | 9515184 Closed in the default model.
1HIBUPGLUitr | 1-hydroxy S-ibuprofen-glucuronide [endoplasmic reticulum] -> 1-hydroxy S-ibuprofen-glucuronide [cytosol] | several | - | - | - Closed in the default model.
release of 1-hydroxy S-ibuprofen-glucuronide into hepatic vein | 1-hydroxy S-ibuprofen-glucuronide [cytosol] -> 1-hydroxy S-ibuprofen-glucuronide [extracellular] | several | - | - | 9515184 Closed in the default model.
1HIBUP_Sitr | 1-hydroxy S-ibuprofen [endoplasmic reticulum] -> 1-hydroxy S-ibuprofen [cytosol] | several | - | - | - Closed in the default model.
release of 1-hydroxy-ibuprofen into hepatic vein | 1-hydroxy S-ibuprofen [cytosol] -> 1-hydroxy S-ibuprofen [extracellular] | several | - | - | 9515184 Closed in the default model.
oxidation of S-ibuprofen to 2-hydroxy-ibuprofen in heaptocytes | H+ + NADPH + O2 + ibuprofen-S -> H2O + NADP+ + 2-hydroxy-S-ibuprofen | endoplasmic reticulum | 1.14.13.-, 1.14.14.1 | CYP2C9 or CYP2C8 or CYP3A4 or CYP2C19 | 9296349, 12296989, 18787056 Closed in the default model.
glucuronidation of S-2-hydroxy ibuprofen | UDP-glucuronate + 2-hydroxy-S-ibuprofen -> UDP + 2-hydroxy S-ibuprofen-glucuronide | endoplasmic reticulum | 2.4.1.17 | UGT2B7 or UGT1A9 or UGT1A3 | 9515184 Closed in the default model.
2HIBUPGLUC_Sitr | 2-hydroxy S-ibuprofen-glucuronide [endoplasmic reticulum] -> 2-hydroxy S-ibuprofen-glucuronide [cytosol] | several | - | - | - Closed in the default model.
release of 2-hydroxy S-ibuprofen-glucuronide into hepatic vein | 2-hydroxy S-ibuprofen-glucuronide [cytosol] -> 2-hydroxy S-ibuprofen-glucuronide [extracellular] | several | - | - | 9515184 Closed in the default model.
2HIBUP_Sitr | 2-hydroxy-S-ibuprofen [endoplasmic reticulum] -> 2-hydroxy-S-ibuprofen [cytosol] | several | - | - | - Closed in the default model.
release of S-2-hydroxy-ibuprofen into hepatic vein | 2-hydroxy-S-ibuprofen [cytosol] -> 2-hydroxy-S-ibuprofen [extracellular] | several | - | - | 9515184 Closed in the default model.
oxidation of S-ibuprofen to 3-hydroxy-ibuprofen in heaptocytes | H+ + NADPH + O2 + ibuprofen-S -> H2O + NADP+ + 3-hydroxy S-ibuprofen | endoplasmic reticulum | 1.14.13.-, 1.14.14.1 | CYP2C9 or CYP2C8 or CYP3A4 or CYP2C19 | 9296349, 18787056 Closed in the default model.
glucuronidation of S-3-hydroxy ibuprofen | UDP-glucuronate + 3-hydroxy S-ibuprofen -> UDP + 3-hydroxy S-ibuprofen-glucuronide | endoplasmic reticulum | 2.4.1.17 | UGT2B7 or UGT1A9 or UGT1A3 | 9515184 Closed in the default model.
3HIBUPGLUC_Sitr | 3-hydroxy S-ibuprofen-glucuronide [endoplasmic reticulum] -> 3-hydroxy S-ibuprofen-glucuronide [cytosol] | several | - | - | - Closed in the default model.
release of 3-hydroxy S-ibuprofen-glucuronide into hepatic vein | 3-hydroxy S-ibuprofen-glucuronide [cytosol] -> 3-hydroxy S-ibuprofen-glucuronide [extracellular] | several | - | - | 9515184 Closed in the default model.
3HIBUP_Sitr | 3-hydroxy S-ibuprofen [endoplasmic reticulum] -> 3-hydroxy S-ibuprofen [cytosol] | several | - | - | - Closed in the default model.
release of S-3-hydroxy-ibuprofen into hepatic vein | 3-hydroxy S-ibuprofen [cytosol] -> 3-hydroxy S-ibuprofen [extracellular] | several | - | - | 9515184 Closed in the default model.
oxidation of S-3-hydroxy ibuprofen to S-carboxy ibuprofen | O2 + 3-hydroxy S-ibuprofen -> H+ + H2O + S-carboxy ibuprofen | cytosol | 1.14.13.- | CYP2C9 | 9515184, 12296989, 9296349 Closed in the default model.
release of S-carboxy ibuprofen into hepatic vein | S-carboxy ibuprofen [cytosol] -> S-carboxy ibuprofen [extracellular] | several | - | - | 9515184 Closed in the default model.
CARIBUP_Sitr | S-carboxy ibuprofen [cytosol] -> S-carboxy ibuprofen [endoplasmic reticulum] | several | - | - | - Closed in the default model.
glucuronidation of S-carboxy ibuprofen | UDP-glucuronate + S-carboxy ibuprofen -> UDP + S-carboxy ibuprofen glucuronide | endoplasmic reticulum | 2.4.1.17 | UGT2B7 or UGT1A9 or UGT1A3 | 9515184 Closed in the default model.
passive diffusion of ibuprofen_S | ibuprofen-S [extracellular] -> ibuprofen-S [cytosol] | several | - | - | 20726987 Closed in the default model.
taurine conjugation of S-ibuprofen | taurine + ibuprofen-CoA-S form -> CoA + H+ + taurine conjugate of S-ibuprofen | cytosol | - | - | - Closed in the default model.
release of taurine conjugate of S-ibuprofen into hepatic vein | taurine conjugate of S-ibuprofen [cytosol] -> taurine conjugate of S-ibuprofen [extracellular] | several | - | - | 9515184 Closed in the default model.
IBUP_Ritr | ibuprofen-R [cytosol] -> ibuprofen-R [endoplasmic reticulum] | several | - | - | - Closed in the default model.
oxidation of R-ibuprofen to 2-hydroxy-ibuprofen in heaptocytes | H+ + NADPH + O2 + ibuprofen-R -> H2O + NADP+ + 2-hydroxy-R-ibuprofen | endoplasmic reticulum | 1.14.13.-, 1.14.14.1 | CYP2C9 or CYP2C8 or CYP3A4 or CYP2C19 | 9296349, 18787056 Closed in the default model.
2HIBUP_Ritr | 2-hydroxy-R-ibuprofen [endoplasmic reticulum] -> 2-hydroxy-R-ibuprofen [cytosol] | several | - | - | - Closed in the default model.
release of R-2-hydroxy-ibuprofen into hepatic vein | 2-hydroxy-R-ibuprofen [cytosol] -> 2-hydroxy-R-ibuprofen [extracellular] | several | - | - | 9515184 Closed in the default model.
oxidation of R-ibuprofen to 3-hydroxy-ibuprofen in heaptocytes | H+ + NADPH + O2 + ibuprofen-R -> H2O + NADP+ + 3-hydroxy R-ibuprofen | endoplasmic reticulum | 1.14.13.-, 1.14.14.1 | CYP2C9 or CYP2C8 or CYP3A4 or CYP2C19 | 9296349, 18787056 Closed in the default model.
3HIBUP_Ritr | 3-hydroxy R-ibuprofen [endoplasmic reticulum] -> 3-hydroxy R-ibuprofen [cytosol] | several | - | - | - Closed in the default model.
release of R-3-hydroxy-ibuprofen into hepatic vein | 3-hydroxy R-ibuprofen [cytosol] -> 3-hydroxy R-ibuprofen [extracellular] | several | - | - | 9515184 Closed in the default model.
oxidation of R-3-hydroxy ibuprofen to R-carboxy ibuprofen | O2 + 3-hydroxy R-ibuprofen -> H+ + H2O + R-carboxy ibuprofen | cytosol | 1.14.13.- | CYP2C9 | 9515184, 12296989, 9296349 Closed in the default model.
release of R-carboxy ibuprofen into hepatic vein | R-carboxy ibuprofen [cytosol] -> R-carboxy ibuprofen [extracellular] | several | - | - | 9515184 Closed in the default model.
passive diffusion of ibuprofen_R | ibuprofen-R [extracellular] -> ibuprofen-R [cytosol] | several | - | - | 20726987 Closed in the default model.
uptake of Losartan-E3174 into hepatocytes via diffusion | Losartan-E3174/ losartan-M6 [extracellular] -> Losartan-E3174/ losartan-M6 [cytosol] | several | - | - | 16029066 Closed in the default model.
efflux of Losartan-N1-glucuronide into hepatic vein | Losartan-N1-glucuronide [cytosol] -> Losartan-N1-glucuronide [extracellular] | several | - | - | 9918907, 16029066, 9518174, 1352222 Closed in the default model.
efflux of Losartan-M1 into hepatic vein | Losartan-M1 [cytosol] -> Losartan-M1 [extracellular] | several | - | - | 9918907, 16029066, 9518174, 1352222 Closed in the default model.
efflux of Losartan-M2 into hepatic vein | Losartan-M2 [cytosol] -> Losartan-M2 [extracellular] | several | - | - | 9918907, 16029066, 9518174, 1352222 Closed in the default model.
efflux of Losartan-M4 (glucuronide derivative) into hepatic vein | Losartan-M4 (glucuronide derivative) [cytosol] -> Losartan-M4 (glucuronide derivative) [extracellular] | several | - | - | 9918907, 16029066, 9518174, 1352222 Closed in the default model.
efflux of Losartan-M5 into hepatic vein | Losartan-M5 [cytosol] -> Losartan-M5 [extracellular] | several | - | - | 9918907, 16029066, 9518174, 1352222 Closed in the default model.
uptake of Losartan-N2-glucuronide / Losartan-M7 into hepatocytes via diffusion | Losartan-N2-glucuronide / Losartan-M7 [extracellular] -> Losartan-N2-glucuronide / Losartan-M7 [cytosol] | several | - | - | 16029066 Closed in the default model.
efflux of N-desmethyl-rosuvastatin into bile | ATP [cytosol] + H2O [cytosol] + N-desmethyl-rosuvastatin [cytosol] -> ADP [cytosol] + H+ [cytosol] + Pi [cytosol] + N-desmethyl-rosuvastatin [extracellular] | several | - | ABCG2 | - Closed in the default model.
oxidation of nifepine to nitropyridine metabolite in hepatocytes | NADP+ + nifedipine -> H+ + NADPH + Nitropyridine metabolite of nifedipine | cytosol | - | - | 3203042, 12814972, 3609112 Closed in the default model.
exit of nitropyridine metabolite of nifedipine into portal vein | Nitropyridine metabolite of nifedipine [cytosol] -> Nitropyridine metabolite of nifedipine [extracellular] | several | - | - | 3203042 Closed in the default model.
NFDNPYitr | Nitropyridine metabolite of nifedipine [cytosol] -> Nitropyridine metabolite of nifedipine [endoplasmic reticulum] | several | - | - | - Closed in the default model.
demethylation of nitropyridine metabolite of nifedipine in hepatocytes | SAH + Nitropyridine metabolite of nifedipine -> SAM + acid metabolite of nifedipine | endoplasmic reticulum | - | - | 3203042, 12814972, 3609112 Closed in the default model.
oxidation of acid metabolite of nifedipine in hepatocytes | H+ + NADPH + O2 + acid metabolite of nifedipine -> H2O + NADP+ + hydroxy metabolite of nifedipine | endoplasmic reticulum | 1.14.13.-, 1.14.14.1 | CYP3A5 or CYP3A4 | 3203042, 12814972, 3609112 Closed in the default model.
NFDOHitr | hydroxy metabolite of nifedipine [endoplasmic reticulum] -> hydroxy metabolite of nifedipine [cytosol] | several | - | - | - Closed in the default model.
lactonization of hydroxy metabolite of nifedipine in hepatocytes | H+ + hydroxy metabolite of nifedipine -> H2O + lactone form of nifedipine | cytosol | - | - | 3203042, 12814972, 3609112 Closed in the default model.
exit of lactone form of nifedipine into portal vein | lactone form of nifedipine [cytosol] -> lactone form of nifedipine [extracellular] | several | - | - | 3203042 Closed in the default model.
exit of hydroxy metabolite of nifedipine into portal vein | hydroxy metabolite of nifedipine [cytosol] -> hydroxy metabolite of nifedipine [extracellular] | several | - | - | 3203042 Closed in the default model.
NFDACitr | acid metabolite of nifedipine [endoplasmic reticulum] -> acid metabolite of nifedipine [cytosol] | several | - | - | - Closed in the default model.
exit of acid metabolite of nifedipine into portal vein | acid metabolite of nifedipine [cytosol] -> acid metabolite of nifedipine [extracellular] | several | - | - | 3203042 Closed in the default model.
efflux of pitavastatin-M3 into bile | ATP [cytosol] + H2O [cytosol] + pitavastatin-M3 [cytosol] -> ADP [cytosol] + H+ [cytosol] + Pi [cytosol] + pitavastatin-M3 [extracellular] | several | - | ABCG2 | - Closed in the default model.
efflux of rosuvastatin-5S-lactone into bile | ATP [cytosol] + H2O [cytosol] + rosuvastatin-5S-lactone [cytosol] -> ADP [cytosol] + H+ [cytosol] + Pi [cytosol] + rosuvastatin-5S-lactone [extracellular] | several | - | ABCG2 | - Closed in the default model.
conversion of lactone to open acid form of rosuvastatin | 2 H2O + rosuvastatin-5S-lactone -> 2 H+ + rosuvastatin | cytosol | 3.1.1.81 | PON3 | 14693307, 11256847, 22108655, 11950779, 15801541 Closed in the default model.
efflux of rosuvastatin by BCRP from the enterocytes into lumen | ATP [cytosol] + H2O [cytosol] + rosuvastatin [cytosol] -> ADP [cytosol] + H+ [cytosol] + Pi [cytosol] + rosuvastatin [extracellular] | several | - | ABCG2 | - Closed in the default model.
uptake of rosuvastatin by enterocytes | HCO3- [cytosol] + rosuvastatin [extracellular] -> HCO3- [extracellular] + rosuvastatin [cytosol] | several | - | SLCO1A2 or SLCO2B1 | - Closed in the default model.
exit of rosuvastatin into hepatic vein | rosuvastatin [cytosol] -> rosuvastatin [extracellular] | several | - | - | 11256847, 14693307 Closed in the default model.
RSVitr | rosuvastatin [cytosol] -> rosuvastatin [endoplasmic reticulum] | several | - | - | - Closed in the default model.
demethylation of rosuvastatin in hepatocytes | H+ + NADPH + O2 + 2 SAH + rosuvastatin -> H2O2 + NADP+ + 2 SAM + N-desmethyl-rosuvastatin | endoplasmic reticulum | 1.14.13.- | CYP2C9 or CYP2C19 | 14693307, 11256847, 22108655 Closed in the default model.
glucuronidation of rosuvastatin in hepatocytes | 2 UDP-glucuronate + rosuvastatin -> 2 UDP + rosuvastatin-glucuronide | endoplasmic reticulum | - | - | 14693307, 11256847, 22108655 Closed in the default model.
spontaneous conversion to rosuvastatin-5S-lactone in hepatocytes | rosuvastatin-glucuronide -> 2 glucuronate + rosuvastatin-5S-lactone | endoplasmic reticulum | - | - | 14693307, 11256847, 22108655, 11950779, 15801541 Closed in the default model.
beta-glucuronidase of rosuvastatin-glucuronide in hepatocytes | 2 H2O + rosuvastatin-glucuronide -> 2 glucuronate + 2 H+ + rosuvastatin | endoplasmic reticulum | - | - | 14693307, 11256847, 22108655, 11950779, 15801541 Closed in the default model.
efflux of thiomethyl-sulphoxide-acetaminophen-glucuronide into hepatic vein | ATP [cytosol] + H2O [cytosol] + thiomethyl-sulphoxide-acetaminophen-glucuronide [cytosol] -> ADP [cytosol] + H+ [cytosol] + Pi [cytosol] + thiomethyl-sulphoxide-acetaminophen-glucuronide [extracellular] | several | - | - | 1026559, 11215692 Closed in the default model.
3HPVSCOAitm | 3'-S-hydroxy-pravastatin-CoA [mitochondria] -> 3'-S-hydroxy-pravastatin-CoA [cytosol] | several | - | - | - Closed in the default model.
3HPVSCOAitx | 3'-S-hydroxy-pravastatin-CoA [cytosol] -> 3'-S-hydroxy-pravastatin-CoA [peroxisome] | several | - | - | - Closed in the default model.
beta oxidation of 3-S-hydroxy-pravastatin-CoA to tetranor-CoA in hepatocytes, peroxisomes | 2 CoA + 2 H2O + 2 NAD+ + O2 + 3'-S-hydroxy-pravastatin-CoA -> 2 acetyl-CoA + 2 H+ + 2 H2O2 + 2 NADH + 3'-S-hydroxy-pravastatin-tetranor-CoA | peroxisome | 1.3.3.6, 4.2.1.17, 1.1.1.35, 2.3.1.16 | ACAA1 or EHHADH or HSD17B4 or ACOX1 | 1680649 Closed in the default model.
3HPVSTETCOAitx | 3'-S-hydroxy-pravastatin-tetranor-CoA [peroxisome] -> 3'-S-hydroxy-pravastatin-tetranor-CoA [cytosol] | several | - | - | - Closed in the default model.
3ISPVSitr | 3-alpha-iso-pravastatin [endoplasmic reticulum] -> 3-alpha-iso-pravastatin [cytosol] | several | - | - | - Closed in the default model.
efflux of 3-alpha-iso-pravastatin into bile | ATP [cytosol] + H2O [cytosol] + 3-alpha-iso-pravastatin [cytosol] -> ADP [cytosol] + H+ [cytosol] + Pi [cytosol] + 3-alpha-iso-pravastatin [extracellular] | several | - | ABCC2 or ABCB11 or ABCG2 | 16714062, 17177112 Closed in the default model.
uptake of 3-alpha-iso-pravastatin by hepatocytes | HCO3- [cytosol] + 3-alpha-iso-pravastatin [extracellular] -> HCO3- [extracellular] + 3-alpha-iso-pravastatin [cytosol] | several | - | SLCO1B1 or SLCO2B1 | 17177112 Closed in the default model.
3-alpha-iso-pravastatin exit into portal blood | 3-alpha-iso-pravastatin [cytosol] -> 3-alpha-iso-pravastatin [extracellular] | several | - | - | 11192473 Closed in the default model.
3OHACMPitr | 3-hydroxy-acetaminophen [cytosol] -> 3-hydroxy-acetaminophen [endoplasmic reticulum] | several | - | - | - Closed in the default model.
5OHFVSGLUitr | 5-hydroxy-fluvastatin-glucuronide [cytosol] -> 5-hydroxy-fluvastatin-glucuronide [endoplasmic reticulum] | several | - | - | - Closed in the default model.